One subsystem of AGORA2 Escherichia coli MP021017 3, a genome-scale metabolic model of Escherichia coli MP021017 3, version 2.01: 185 reactions and 4 genes.

1. 1-hydroxy S-ibuprofen beta-glucuronidase
   1-hydroxy S-ibuprofen-glucuronide + Water => 1-hydroxy S-ibuprofen + D-glucuronate + proton  (cytosol)
   Genes: 1116059.3.1928_56.peg

2. 1-OH-midazolam-glucuronide beta-glucuronidase
   1-OH-midazolam-glucuronide + Water => 1-OH-midazolam + D-glucuronate  (cytosol)
   Genes: 1116059.3.1928_56.peg

3. 2-hydroxy-atorvastatin-acyl-glucuronide beta-glucuronidase
   2-hydroxy-atorvastatin-acyl-glucuronide + Water => 2-hydroxy-atorvastatin-acid / ortho-hydroxy-atorvastatin acid + D-glucuronate + proton  (cytosol)
   Genes: 1116059.3.1928_56.peg

4. 2-hydroxy-atorvastatin-lactone-glucuronide beta-glucuronidase
   2-hydroxy-atorvastatin-lactone-glucuronide + Water => 2-hydroxy-atorvastatin-lactone / ortho-hydroxy-atorvastatin lactone + D-glucuronate  (cytosol)
   Genes: 1116059.3.1928_56.peg

5. 2-hydroxy-S-ibuprofen beta-glucuronidase
   2-hydroxy S-ibuprofen-glucuronide + Water => 2-hydroxy-S-ibuprofen + D-glucuronate + proton  (cytosol)
   Genes: 1116059.3.1928_56.peg

6. 2-Hydroxy Carbamazepine Glucuronide beta-glucuronidase
   2-Hydroxy Carbamazepine Glucuronide + Water => 2-Hydroxycarbamazepine + D-glucuronate  (cytosol)
   Genes: 1116059.3.1928_56.peg

7. 2-Hydroxymetronidazole Glucuronide beta-glucuronidase
   2-Hydroxymetronidazole Glucuronide + Water => 2-Hydroxymetronidazole + D-glucuronate  (cytosol)
   Genes: 1116059.3.1928_56.peg

8. 3-hydroxy S-ibuprofen beta-glucuronidase
   3-hydroxy S-ibuprofen-glucuronide + Water => 3-hydroxy S-ibuprofen + D-glucuronate + proton  (cytosol)
   Genes: 1116059.3.1928_56.peg

9. 3-Hydroxy Carbamazepine Glucuronide beta-glucuronidase
   3-Hydroxy Carbamazepine Glucuronide + Water => 3-Hydroxycarbamazepine + D-glucuronate  (cytosol)
   Genes: 1116059.3.1928_56.peg

10. 3-Hydroxydesloratadine Glucuronide beta-glucuronidase
   3-Hydroxydesloratadine Glucuronide + Water => 3-Hydroxydesloratadine + D-glucuronate  (cytosol)
   Genes: 1116059.3.1928_56.peg

11. 3-Hydroxy N-Desethylamiodarone Glucuronide (3-Hydroxy_MDEA_Glc) (M15) beta-glucuronidase
   3-Hydroxy N-Desethylamiodarone Glucuronide (3-Hydroxy_MDEA_Glc) (M15) + Water => 3-Hydroxy N-Desethylamiodarone (3-Hydroxy_MDEA) (M8) + D-glucuronate  (cytosol)
   Genes: 1116059.3.1928_56.peg

12. 3-Hydroxymorphinan O-Glucuronide beta-glucuronidase
   3-Hydroxymorphinan O-Glucuronide + Water => 3-Hydroxymorphinan + D-glucuronate  (cytosol)
   Genes: 1116059.3.1928_56.peg

13. 4-Dehydroxytempol 1-O-Glucuronide beta-glucuronidase
   4-Dehydroxytempol 1-O-Glucuronide + Water => 4-Dehydroxytempol + D-glucuronate + proton  (cytosol)
   Genes: 1116059.3.1928_56.peg

14. 4-OH-midazolam-glucuronide beta-glucuronidase
   4-OH-midazolam-glucuronide + Water => 4-OH-midazolam + D-glucuronate  (cytosol)
   Genes: 1116059.3.1928_56.peg

15. 4-Hydroxydiclofenac Glucuronide beta-glucuronidase
   4-Hydroxydiclofenac Glucuronide + Water => 4-Hydroxydiclofenac + D-glucuronate + proton  (cytosol)
   Genes: 1116059.3.1928_56.peg

16. 4-Hydroxybenzyl Ketoprofen Glucuronide beta-glucuronidase
   4-Hydroxybenzyl Ketoprofen Glucuronide + Water => 4-Hydroxybenzyl Ketoprofen + D-glucuronate + proton  (cytosol)
   Genes: 1116059.3.1928_56.peg

17. 4-Hydroxy Levamisole Glucuronide beta-glucuronidase
   4-Hydroxy Levamisole Glucuronide + Water => 4-Hydroxy Levamisole (M1) + D-glucuronate  (cytosol)
   Genes: 1116059.3.1928_56.peg

18. 4-Hydroxymethamphetamine Glucuronide beta-glucuronidase
   4-Hydroxymethamphetamine Glucuronide + Water => 4-Hydroxymethamphetamine + D-glucuronate + proton  (cytosol)
   Genes: 1116059.3.1928_56.peg

19. 4-Hydroxypropranolol Glucuronide beta-glucuronidase
   4-Hydroxypropranolol Glucuronide + Water => 4-Hydroxypropanolol + D-glucuronate  (cytosol)
   Genes: 1116059.3.1928_56.peg

20. 4-Hydroxy Triazolam Glucuronide beta-glucuronidase
   4-Hydroxy Triazolam Glucuronide + Water => 4-Hydroxytriazolam + D-glucuronate  (cytosol)
   Genes: 1116059.3.1928_56.peg

21. 4-Hydroxyvoriconazole Glucuronide beta-glucuronidase
   4-Hydroxyvoriconazole Glucuronide + Water => 4-Hydroxyvoriconazole + D-glucuronate + proton  (cytosol)
   Genes: 1116059.3.1928_56.peg

22. Dihydrouracil Dehydrogenase (NADP) (5,6-dihydro-fluorouracil)
   5,6-Dihydro-5-fluorouracil + Nicotinamide adenine dinucleotide phosphate <=> 5-Fluorouracil + proton + Nicotinamide adenine dinucleotide phosphate - reduced  (cytosol)
   Genes: 1116059.3.2563_36.peg

23. 5-hydroxy-fluvastatin-glucuronide beta-glucuronidase
   5-hydroxy-fluvastatin-glucuronide + Water => 5-hydroxy-fluvastatin + D-glucuronate  (cytosol)
   Genes: 1116059.3.1928_56.peg

24. 5-Hydroxy-Sulfapyridine-O-Glucuronide beta-glucuronidase
   5-Hydroxy-Sulfapyridine-O-Glucuronide + Water => 5-Hydroxy-Sulfapyridine + D-glucuronate + proton  (cytosol)
   Genes: 1116059.3.1928_56.peg

25. 6-beta-OH-gliclazide-glucuronide beta-glucuronidase
   6-beta-OH-gliclazide-glucuronide + Water => 6-beta-OH-gliclazide + D-glucuronate  (cytosol)
   Genes: 1116059.3.1928_56.peg

26. 6-hydroxy-fluvastatin-glucuronide beta-glucuronidase
   6-hydroxy-fluvastatin-glucuronide + Water => 6-hydroxy-fluvastatin + D-glucuronate  (cytosol)
   Genes: 1116059.3.1928_56.peg

27. 7-beta-OH-gliclazide beta-glucuronidase
   7-beta-OH-gliclazide-glucuronide + Water => 7-beta-OH-gliclazide + D-glucuronate  (cytosol)
   Genes: 1116059.3.1928_56.peg

28. 7-hydroxy-Efavirenz Glucuronide beta-glucuronidase
   7-hydroxy-Efavirenz Glucuronide + Water => 7-hydroxy-Efavirenz + D-glucuronate + proton  (cytosol)
   Genes: 1116059.3.1928_56.peg

29. 8 14-Dihydroxyefavirenz Glucuronide beta-glucuronidase
   8,14-Dihydroxyefavirenz Glucuronide + Water => 8,14-Dihydroxyefavirenz + D-glucuronate + proton  (cytosol)
   Genes: 1116059.3.1928_56.peg

30. 8-hydroxy-Efavirenz Glucuronide beta-glucuronidase
   8-hydroxy-Efavirenz Glucuronide + Water => 8-hydroxy-Efavirenz + D-glucuronate + proton  (cytosol)
   Genes: 1116059.3.1928_56.peg

31. 5-aminosalicylic acid acetylation
   5-Aminosalicylic Acid (Mesalamine) + Acetyl-CoA => N-Acetyl-5-Aminosalicylic Acid + Coenzyme A  (cytosol)
   Genes: 1116059.3.1740_48.peg

32. Acetaminophen glucuronide beta-glucuronidase
   Acetaminophen glucuronide + Water => acetaminophen/ paracetamol + D-glucuronate  (cytosol)
   Genes: 1116059.3.1928_56.peg

33. Acetaminophen Glucuronide beta-glucuronidase
   Acetaminophen Glucuronide + Water => acetaminophen/ paracetamol + D-glucuronate  (cytosol)
   Genes: 1116059.3.1928_56.peg

34. Acetyl 4-Aminobenzoylglycine Glucuronide beta-glucuronidase
   Acetyl 4-Aminobenzoylglycine Glucuronide + Water => Acetyl 4-Aminobenzoylglycine + D-glucuronate  (cytosol)
   Genes: 1116059.3.1928_56.peg

35. Glycerone Phosphate Phosphohydrolase (Fostamatinib), periplasmatic
   O2 [periplasm] + R788 (Fostamatinib) [periplasm] => Carbon dioxide [periplasm] + proton [cytosol] + hydrogenphosphate [cytosol] + R406 [periplasm]

36. 4-Hydroxyalprazolam Glucuronide beta-glucuronidase
   4-Hydroxyalprazolam Glucuronide + Water => 4-Hydroxyalprazolam + D-glucuronate  (cytosol)
   Genes: 1116059.3.1928_56.peg

37. Alpha-Hydroxyalprazolam Glucuronide beta-glucuronidase
   Alpha-Hydroxyalprazolam Glucuronide + Water => Alpha-Hydroxyalprazolam + D-glucuronate  (cytosol)
   Genes: 1116059.3.1928_56.peg

38. Desmethylalfentanil Glucuronide (AM14 Glucuronide) beta-glucuronidase
   Desmethylalfentanil Glucuronide (AM14 Glucuronide) + Water => Desmethylalfentanil (AM14) + D-glucuronate + proton  (cytosol)
   Genes: 1116059.3.1928_56.peg

39. AM1c-glucuronide (cyclosporine) beta-glucuronidase
   AM1c-glucuronide (cyclosporine) + Water => AM1c (cyclosporine) + D-glucuronate  (cytosol)
   Genes: 1116059.3.1928_56.peg

40. N-(4-Hydroxyphenyl)Propanamide Glucuronide (AM5 Glucuronide) beta-glucuronidase
   N-(4-Hydroxyphenyl)Propanamide Glucuronide (AM5 Glucuronide) + Water => N-(4-Hydroxyphenyl)Propanamide (AM5) + D-glucuronate + proton  (cytosol)
   Genes: 1116059.3.1928_56.peg

41. Desmethylnoralfentanil Glucuronide (AM6 Glucuronide) beta-glucuronidase
   Desmethylnoralfentanil Glucuronide (AM6 Glucuronide) + Water => Desmethylnoralfentanil (AM6) + D-glucuronate + proton  (cytosol)
   Genes: 1116059.3.1928_56.peg

42. Carboxylamiodarone Glucuronide (M19) beta-glucuronidase
   Carboxylamiodarone Glucuronide (M19) + Water => Carboxylamiodarone (M12) + D-glucuronate + proton  (cytosol)
   Genes: 1116059.3.1928_56.peg

43. Amiodarone Glucuronide (M16) beta-glucuronidase
   Amiodarone Glucuronide (M16) + Water => Amiodarone + D-glucuronate + proton  (cytosol)
   Genes: 1116059.3.1928_56.peg

44. Amantadine M6 Glucuronide beta-glucuronidase
   Amantadine M6 Glucuronide + Water => Oxidation Product Of M3 M6 + D-glucuronate  (cytosol)
   Genes: 1116059.3.1928_56.peg

45. 4-Aminobenzoylglycine Glucuronide beta-glucuronidase
   4-Aminobenzoylglycine Glucuronide + Water => 4-Aminobenzoylglycine + D-glucuronate  (cytosol)
   Genes: 1116059.3.1928_56.peg

46. atorvastatin-acyl-glucuronide / G2 beta-glucuronidase
   atorvastatin-acyl-glucuronide / G2 => atorvastatin-lactone + D-glucuronate  (cytosol)
   Genes: 1116059.3.1928_56.peg

47. atorvastatin-ether-glucuronide -G1 beta-glucuronidase
   atorvastatin-ether-glucuronide -G1 + 2 Water => atorvastatin-acid + 2 D-glucuronate  (cytosol)
   Genes: 1116059.3.1928_56.peg

48. atorvastatin-lactone-ether-glucuronide / G3 beta-glucuronidase
   atorvastatin-lactone-ether-glucuronide / G3 + Water => atorvastatin-lactone + D-glucuronate  (cytosol)
   Genes: 1116059.3.1928_56.peg

49. Bis-(P-Hydroxy-Phenyl)-Pyridyl-2-Methane Glucuronide beta-glucuronidase
   Bis-(P-Hydroxy-Phenyl)-Pyridyl-2-Methane Glucuronide + Water => (Bis-(P-Hydroxyphenyl)-Pyridyl-2-Methane + D-glucuronate + proton  (cytosol)
   Genes: 1116059.3.1928_56.peg

50. BILR M10 beta-glucuronidase
   BILR M10 + Water => BILR 355 + D-glucuronate + proton  (cytosol)
   Genes: 1116059.3.1928_56.peg

51. BILR M12 beta-glucuronidase
   BILR M12 + Water => BILR M7 + D-glucuronate + proton  (cytosol)
   Genes: 1116059.3.1928_56.peg

52. BILR M15 beta-glucuronidase
   BILR M15 + Water => BILR M14 + D-glucuronate + proton  (cytosol)
   Genes: 1116059.3.1928_56.peg

53. BILR M16 beta-glucuronidase
   BILR M16 + Water => BILR 355 + D-glucuronate + proton  (cytosol)
   Genes: 1116059.3.1928_56.peg

54. Bosentan Glucuronide beta-glucuronidase
   Bosentan Glucuronide + Water => Bosentan + D-glucuronate + proton  (cytosol)
   Genes: 1116059.3.1928_56.peg

55. Benzoic Acid Glucuronide beta-glucuronidase
   Benzoic Acid Glucuronide + Water => benzoate + D-glucuronate + proton  (cytosol)
   Genes: 1116059.3.1928_56.peg

56. Chloramphenicol Microbiota nitroreduction, periplasmatic
   Chloramphenicol [periplasm] + proton [cytosol] + Nicotinamide adenine dinucleotide phosphate - reduced [cytosol] <=> Water [cytosol] + Nicotinamide adenine dinucleotide phosphate [cytosol] + Nitrosochloramphenicol [periplasm]

57. S-carboxy ibuprofen beta-glucuronidase
   S-carboxy ibuprofen glucuronide + Water => S-carboxy ibuprofen + D-glucuronate + proton  (cytosol)
   Genes: 1116059.3.1928_56.peg

58. Carbamazepine Glucuronide beta-glucuronidase
   Carbamazepine Glucuronide + Water => Carbamazepine + D-glucuronate  (cytosol)
   Genes: 1116059.3.1928_56.peg

59. Cytochrome Cbb3 oxidase (Ubiquinol), periplasmatic
   4 proton [cytosol] + 0.5 O2 [cytosol] + Ubiquinol-8 [cytosol] => Water [cytosol] + 4 proton [periplasm] + Ubiquinone-8 [cytosol]

60. CD6168 Glucuronide beta-glucuronidase
   CD6168 Glucuronide + Water => CD6168 + D-glucuronate + 2 proton  (cytosol)
   Genes: 1116059.3.1928_56.peg

61. Chloramphenicol 3-Glucuronide beta-glucuronidase
   Chloramphenicol 3-Glucuronide + Water => Chloramphenicol + D-glucuronate  (cytosol)
   Genes: 1116059.3.1928_56.peg

62. Carboxycelecoxib Glucuronide beta-glucuronidase
   Carboxycelecoxib Glucuronide + Water => Carboxycelecoxib + D-glucuronate + proton  (cytosol)
   Genes: 1116059.3.1928_56.peg

63. Celecoxib Glucuronide beta-glucuronidase
   Celecoxib Glucuronide + Water => Celecoxib + D-glucuronate  (cytosol)
   Genes: 1116059.3.1928_56.peg

64. Clopidogrel Acyl-Beta-D-Glucuronide beta-glucuronidase
   Clopidogrel Acyl-Beta-D-Glucuronide + Water => Clopidogrel Carboxylic Acid + D-glucuronate  (cytosol)
   Genes: 1116059.3.1928_56.peg

65. cerivastatin-M1-glucuronide beta-glucuronidase
   cerivastatin-M1-glucuronide + Water => cerivastatin-M1 + D-glucuronate  (cytosol)
   Genes: 1116059.3.1928_56.peg

66. cerivastatin-M23-glucuronide beta-glucuronidase
   cerivastatin-M23-glucuronide + Water => cerivastatin-M23 + D-glucuronate  (cytosol)
   Genes: 1116059.3.1928_56.peg

67. Clonazepam Microbiota nitroreduction, periplasmatic
   Clonazepam [periplasm] + 3 proton [cytosol] + 3 Nicotinamide adenine dinucleotide phosphate - reduced [cytosol] <=> 7-Aminoclonazepam [periplasm] + 2 Water [cytosol] + 3 Nicotinamide adenine dinucleotide phosphate [cytosol]

68. Deaminated Amiodarone Glucuronide (M14) beta-glucuronidase
   Deaminated Amiodarone Glucuronide (M14) + Water => Deaminated Amiodarone (M5) + D-glucuronate  (cytosol)
   Genes: 1116059.3.1928_56.peg

69. Diclofenac Acyl Glucuronide beta-glucuronidase
   Diclofenac Acyl Glucuronide + Water => Diclofenac + D-glucuronate + proton  (cytosol)
   Genes: 1116059.3.1928_56.peg

70. Di-N-Desethylamiodarone Glucuronide Conjugate (DDEA_Glc) beta-glucuronidase
   Di-N-Desethylamiodarone Glucuronide Conjugate (DDEA_Glc) + Water => Di-N-Desethylamiodarone (DDEA) + D-glucuronate  (cytosol)
   Genes: 1116059.3.1928_56.peg

71. Desmethylastemozole Glucuronide beta-glucuronidase
   Desmethylastemozole Glucuronide + Water => Desmethylastemizole + D-glucuronate  (cytosol)
   Genes: 1116059.3.1928_56.peg

72. Digoxin 16-Glucuronide beta-glucuronidase
   Digoxin 16-Glucuronide + Water => Digoxin + D-glucuronate + proton  (cytosol)
   Genes: 1116059.3.1928_56.peg

73. Deleobuvir Glucuronide beta-glucuronidase
   Deleobuvir Glucuronide + Water => Deleobuvir + D-glucuronate + 2 proton  (cytosol)
   Genes: 1116059.3.1928_56.peg

74. Donepezil Metabolite M11 beta-glucuronidase
   Donepezil Metabolite M11 + Water => 6-O-Desmethyldonepezil + D-glucuronate  (cytosol)
   Genes: 1116059.3.1928_56.peg

75. Donepezil Metabolite M12 beta-glucuronidase
   Donepezil Metabolite M12 + Water => 5-O-Desmethyl Donepezil + D-glucuronate  (cytosol)
   Genes: 1116059.3.1928_56.peg

76. Donepezil Metabolite M13 beta-glucuronidase
   Donepezil Metabolite M13 + Water => Donepezil Metabolite M9 + D-glucuronate  (cytosol)
   Genes: 1116059.3.1928_56.peg

77. Donepezil Metabolite M14 beta-glucuronidase
   Donepezil Metabolite M14 + Water => Donepezil Metabolite M9 + D-glucuronate  (cytosol)
   Genes: 1116059.3.1928_56.peg

78. Etravarine Dihydroxylated Glucuronide beta-glucuronidase
   Etravarine Dihydroxylated Glucuronide + Water => Etravarine Dihydroxylated (M4, M5, M6) + D-glucuronate + proton  (cytosol)
   Genes: 1116059.3.1928_56.peg

79. Dihydroxyvoriconazole Glucuronide beta-glucuronidase
   Dihydroxyvoriconazole Glucuronide + Water => Dihydroxyvoriconazole + D-glucuronate + proton  (cytosol)
   Genes: 1116059.3.1928_56.peg

80. Dextrorphan O-Glucuronide beta-glucuronidase
   Dextrorphan O-Glucuronide + Water => Dextrorphan + D-glucuronate + proton  (cytosol)
   Genes: 1116059.3.1928_56.peg

81. Efavirenz Glucuronide beta-glucuronidase
   Efavirenz Glucuronide + Water => Efavirenz + D-glucuronate + proton  (cytosol)
   Genes: 1116059.3.1928_56.peg

82. Eltrombopag Glucuronide (M2) beta-glucuronidase
   Eltrombopag Glucuronide (M2) + Water => Eltrombopag + D-glucuronate + proton  (cytosol)
   Genes: 1116059.3.1928_56.peg

83. Eltrombopag M4 (Glucuronide Conjugate) beta-glucuronidase
   Eltrombopag M4 (Glucuronide Conjugate) + Water => D-glucuronate + proton + Sb_Y (Intermediate Of M4)  (cytosol)
   Genes: 1116059.3.1928_56.peg

84. Estradiol-17-glucuronide beta-glucuronidase
   17beta-estradiol 3-glucosiduronic acid + Water => Estradiol c + D-glucuronate + proton  (cytosol)
   Genes: 1116059.3.1928_56.peg

85. Estriol-16-glucuronide beta-glucuronidase
   16-Glucuronide-estriol + Water => Estriol c + D-glucuronate + proton  (cytosol)
   Genes: 1116059.3.1928_56.peg

86. Estrone-3-glucuronide beta-glucuronidase
   estrone 3-glucosiduronic acid + Water => Estrone cytosol + D-glucuronate + proton  (cytosol)
   Genes: 1116059.3.1928_56.peg

87. Ezetimibe Glucuronide beta-glucuronidase
   Ezetimibe Glucuronide + Water => Ezetimibe + D-glucuronate  (cytosol)
   Genes: 1116059.3.1928_56.peg

88. Cytosine Deaminase (5-Fluorocytosine)
   5-Fluorocytosine + Water + proton => 5-Fluorouracil + Ammonium  (cytosol)
   Genes: 1116059.3.519.peg

89. Cytosine Deaminase (5-Fluorocytosine), periplasmatic
   5-Fluorocytosine + Water + proton => 5-Fluorouracil + Ammonium  (periplasm)

90. fluvstatin-glucuronide beta-glucuronidase
   fluvstatin-glucuronide + Water => fluvastatin + D-glucuronate  (cytosol)
   Genes: 1116059.3.1928_56.peg

91. des-isopropyl-dihydro-fluvastatin-tetranor-glucuronide beta-glucuronidase
   des-isopropyl-dihydro-fluvastatin-tetranor-glucuronide + Water => des-isopropyl-dihydro-fluvastatin-tetranor + D-glucuronate  (cytosol)
   Genes: 1116059.3.1928_56.peg

92. Galantamine Glucuronide beta-glucuronidase
   Galantamine Glucuronide + Water => D-glucuronate + Galantamine  (cytosol)
   Genes: 1116059.3.1928_56.peg

93. Gemfibrozil 1-O-Beta-Glucuronide beta-glucuronidase
   Gemfibrozil 1-O-Beta-Glucuronide + Water => D-glucuronate + Gemfibrozil + proton  (cytosol)
   Genes: 1116059.3.1928_56.peg

94. M3 Glucuronide beta-glucuronidase
   M3 Glucuronide + Water => D-glucuronate + Gemfibrozil M3 (Benzoic Acid Metabolite) + proton  (cytosol)
   Genes: 1116059.3.1928_56.peg

95. M2 Glucuronide beta-glucuronidase
   M2 Glucuronide + Water => D-glucuronate + Gemfibrozil M2 (Benzyl Alcohol Metabolite) + proton  (cytosol)
   Genes: 1116059.3.1928_56.peg

96. M1 Glucuronide beta-glucuronidase
   M1 Glucuronide + Water => D-glucuronate + Gemfibrozil M1 (4-Ring Hydroxylated Metabolite) + proton  (cytosol)
   Genes: 1116059.3.1928_56.peg

97. glucuronide-thiomethyl-acetaminophen conjugate beta-glucuronidase
   glucuronide-thiomethyl-acetaminophen conjugate + Water => D-glucuronate + thiomethyl-conjugate-acetaminophen  (cytosol)
   Genes: 1116059.3.1928_56.peg

98. H+/K+ Gastric/Non-Gastric P-ATPase And ABC ATPase, periplasmatic, EC 3.6.3.10, 3.6.3.12
   ATP [cytosol] + Water [cytosol] + potassium [periplasm] => ADP [cytosol] + proton [periplasm] + potassium [cytosol] + hydrogenphosphate [cytosol]

99. Hesperetin 3 7-Diglucuronide beta-glucuronidase
   Water + Hesperetin 3,7-Diglucuronide => D-glucuronate + Hesperetin 7-O-Glucuronide (Aglycone Of Hesperidin)  (cytosol)
   Genes: 1116059.3.1928_56.peg

100. Hesperetin 7-O-Glucuronide (Aglycone Of Hesperidin) beta-glucuronidase
   Water + Hesperetin 7-O-Glucuronide (Aglycone Of Hesperidin) => D-glucuronate + Hesperetin  (cytosol)
   Genes: 1116059.3.1928_56.peg

101. Hesperetin 3 7-Diglucuronide beta-glucuronidase
   Water + Hesperetin 3,7-Diglucuronide => D-glucuronate + Hesperetin 3-O-Glucuronide (Aglycone Of Hesperidin)  (cytosol)
   Genes: 1116059.3.1928_56.peg

102. Hesperetin 3-O-Glucuronide (Aglycone Of Hesperidin) beta-glucuronidase
   Water + Hesperetin 3-O-Glucuronide (Aglycone Of Hesperidin) => D-glucuronate + Hesperetin  (cytosol)
   Genes: 1116059.3.1928_56.peg

103. Hesperetin 3-O-Glucuronide 7-Sulfate beta-glucuronidase
   Water + Hesperetin 3-O-Glucuronide 7-Sulfate => D-glucuronate + proton + Hesperetin 7-O-Sulfate  (cytosol)
   Genes: 1116059.3.1928_56.peg

104. Hesperetin 7-O-Glucuronide 3-Sulfate beta-glucuronidase
   Water + Hesperetin 7-O-Glucuronide 3-Sulfate => D-glucuronate + proton + Hesperetin 3-O-Sulfate  (cytosol)
   Genes: 1116059.3.1928_56.peg

105. ibuprofen acyl glucuronide beta-glucuronidase
   Water + ibuprofen acyl glucuronide => D-glucuronate + proton + ibuprofen-S  (cytosol)
   Genes: 1116059.3.1928_56.peg

106. Indomethacin Glucuronide beta-glucuronidase
   Water + Indomethacin Glucuronide => D-glucuronate + proton + Indomethacin  (cytosol)
   Genes: 1116059.3.1928_56.peg

107. Indanyl Glucuronide M1 beta-glucuronidase
   Water + Indanyl Glucuronide M1 => D-glucuronate + proton + Indinavir  (cytosol)
   Genes: 1116059.3.1928_56.peg

108. 5-aminosalicylic acid acetylation
   Acetyl-CoA + Isoniazid <=> N-Acetylisoniazid + Coenzyme A  (cytosol)
   Genes: 1116059.3.1740_48.peg

109. Isosorbide 5-Mononitrate 2-Beta-D-Glucuronide beta-glucuronidase
   Water + Isosorbide 5-Mononitrate 2-Beta-D-Glucuronide => D-glucuronate + Isosorbide 5-Mononitrate  (cytosol)
   Genes: 1116059.3.1928_56.peg

110. Ketoprofen Glucuronide beta-glucuronidase
   Water + Ketoprofen Glucuronide => D-glucuronate + proton + Ketoprofen (2-(3-Benzoylphenyl)Propionic Acid)  (cytosol)
   Genes: 1116059.3.1928_56.peg

111. Losartan-N1-glucuronide beta-glucuronidase
   Water + Losartan-N1-glucuronide => D-glucuronate + proton + Losartan  (cytosol)
   Genes: 1116059.3.1928_56.peg

112. Losartan-M4 (glucuronide derivative) beta-glucuronidase
   Water + Losartan-M4 (glucuronide derivative) => D-glucuronate + proton + Losartan-E3174/ losartan-M6  (cytosol)
   Genes: 1116059.3.1928_56.peg

113. Losartan-N2-glucuronide / Losartan-M7 beta-glucuronidase
   Water + Losartan-N2-glucuronide / Losartan-M7 => D-glucuronate + proton + Losartan  (cytosol)
   Genes: 1116059.3.1928_56.peg

114. Midazolam-glucuronide beta-glucuronidase
   Water + Midazolam-Glucuronide => D-glucuronate + proton + Midazolam  (cytosol)
   Genes: 1116059.3.1928_56.peg

115. Midazolam Glucuronide beta-glucuronidase
   Water + Midazolam Glucuronide => D-glucuronate + Midazolam  (cytosol)
   Genes: 1116059.3.1928_56.peg

116. Misonidazole Glucuronide beta-glucuronidase
   Water + Misonidazole Glucuronide => D-glucuronate + Misonidazole  (cytosol)
   Genes: 1116059.3.1928_56.peg

117. Morphine 3-Glucuronide beta-glucuronidase
   Water + Morphine 3-Glucuronide => D-glucuronate + proton + Morphine  (cytosol)
   Genes: 1116059.3.1928_56.peg

118. Morphine 6-Glucuronide beta-glucuronidase
   Water + Morphine 6-Glucuronide => D-glucuronate + proton + Morphine  (cytosol)
   Genes: 1116059.3.1928_56.peg

119. Metronidazole Beta-D-Glucuronide beta-glucuronidase
   Water + Metronidazole Beta-D-Glucuronide => D-glucuronate + Metronidazole  (cytosol)
   Genes: 1116059.3.1928_56.peg

120. Nisoldipine (M5) Glucuronide beta-glucuronidase
   Water + Nisoldipine (M5) Glucuronide => D-glucuronate + proton + Nisoldipine (M5)  (cytosol)
   Genes: 1116059.3.1928_56.peg

121. Norverapamil Glucuronide beta-glucuronidase
   Water + proton + Norverapamil Glucuronide => D-glucuronate + Norverapamil  (cytosol)
   Genes: 1116059.3.1928_56.peg

122. beta-glucuronidase reaction product export Norverapamil, periplasmatic
   Norverapamil [cytosol] => Norverapamil [periplasm]

123. Nitrazepam Microbiota nitroreduction, periplasmatic
   3 proton [periplasm] + 3 Nicotinamide adenine dinucleotide phosphate - reduced [cytosol] + Nitrazepam, Benzalin, Neozepam [periplasm] <=> 7-Amino Nitrozepam [periplasm] + 2 Water [periplasm] + 3 Nicotinamide adenine dinucleotide phosphate [cytosol]

124. N-Hydroxylated Phenacetin Glucuronide beta-glucuronidase
   N-Hydroxylated Phenacetin Glucuronide + Water => N-Hydroxylated Phenacetin + D-glucuronate  (cytosol)
   Genes: 1116059.3.1928_56.peg

125. O-Desmethylepigalantamine Glucuronide beta-glucuronidase
   Water + O-Desmethylepigalantamine Glucuronide => D-glucuronate + O-Desmethylepigalantamine  (cytosol)
   Genes: 1116059.3.1928_56.peg

126. O-Desmethylgalantamine Glucuronide beta-glucuronidase
   Water + O-Desmethylgalantamine Glucuronide => D-glucuronate + O-Desmethylgalantamine  (cytosol)
   Genes: 1116059.3.1928_56.peg

127. Etravarine Monohydroxylated Glucuronide (M7) beta-glucuronidase
   Water + Etravarine Monohydroxylated Glucuronide (M7) => D-glucuronate + proton + Etravarine Monohydroxylated (M1, M2, M3)  (cytosol)
   Genes: 1116059.3.1928_56.peg

128. Phenobarbital O-Glucuronide beta-glucuronidase
   Water + Phenobarbital O-Glucuronide => D-glucuronate + P-Hydroxyphenobarbital  (cytosol)
   Genes: 1116059.3.1928_56.peg

129. 3-(3-Hydroxyphenyl)Propionate Glucuronide beta-glucuronidase
   Water + 3-(3-Hydroxyphenyl)Propionate Glucuronide => D-glucuronate + p-hydroxyphenylpropionic acid  (cytosol)
   Genes: 1116059.3.1928_56.peg

130. Phenacetin Glucuronide beta-glucuronidase
   Water + Phenacetin Glucuronide => N-Hydroxylated Phenacetin + D-glucuronate  (cytosol)
   Genes: 1116059.3.1928_56.peg

131. Probenecid Acyl Beta-D-Glucuronide beta-glucuronidase
   Water + Probenecid Acyl Beta-D-Glucuronide => D-glucuronate + proton + Probenecid  (cytosol)
   Genes: 1116059.3.1928_56.peg

132. Prontosil Glucuronide beta-glucuronidase
   Water + Prontosil Glucuronide => D-glucuronate + Prontosil  (cytosol)
   Genes: 1116059.3.1928_56.peg

133. Propranolol Glucuronide beta-glucuronidase
   Water + Propranolol Glucuronide => D-glucuronate + Propranolol  (cytosol)
   Genes: 1116059.3.1928_56.peg

134. Paroxetine Mii Glucuronide beta-glucuronidase
   Water + Paroxetine Mii Glucuronide => D-glucuronate + proton + Paroxetine Mii  (cytosol)
   Genes: 1116059.3.1928_56.peg

135. Paroxetine Mi Glucuronide beta-glucuronidase
   Water + Paroxetine Mi Glucuronide => D-glucuronate + proton + Paroxetine Mi  (cytosol)
   Genes: 1116059.3.1928_56.peg

136. pitavastatin-glucuronide beta-glucuronidase
   2 Water + pitavastatin-glucuronide => 2 D-glucuronate + 2 proton + pitavastatin  (cytosol)
   Genes: 1116059.3.1928_56.peg

137. pravastatin glucuronide beta-glucuronidase
   Water + pravastatin glucuronide => D-glucuronate + pravastatin  (cytosol)
   Genes: 1116059.3.1928_56.peg

138. Lactam N-Glucuronide Of R406 beta-glucuronidase
   Water + Lactam N-Glucuronide Of R406 => D-glucuronate + proton + R406  (cytosol)
   Genes: 1116059.3.1928_56.peg

139. Glucuronide R529 beta-glucuronidase
   Water + Glucuronide R529 => D-glucuronate + proton + R529  (cytosol)
   Genes: 1116059.3.1928_56.peg

140. Regorafenib-glucuronide beta-glucuronidase
   Water + regorafenib-N-ß-glucuronide => D-glucuronate + proton + Regorafenib  (cytosol)
   Genes: 1116059.3.1928_56.peg

141. Repaglinide Acyl-Beta-D-Glucuronide beta-glucuronidase
   Water + Repaglinide Acyl-Beta-D-Glucuronide => D-glucuronate + proton + Repaglinide  (cytosol)
   Genes: 1116059.3.1928_56.peg

142. SKF 104557 Carbamyl Glucuronide beta-glucuronidase
   Water + SKF 104557 Carbamyl Glucuronide => Carbon dioxide + D-glucuronate + proton + SKF 104557 (N-Despropyl Ropinirole)  (cytosol)
   Genes: 1116059.3.1928_56.peg

143. SKF 96990 Glucuronide beta-glucuronidase
   Water + SKF 96990 Glucuronide => D-glucuronate + SKF 96990  (cytosol)
   Genes: 1116059.3.1928_56.peg

144. SKF 89124 Glucuronide beta-glucuronidase
   Water + SKF 89124 Glucuronide => D-glucuronate + Hydroxy Ropinirole  (cytosol)
   Genes: 1116059.3.1928_56.peg

145. rosuvastatin-glucuronide beta-glucuronidase
   2 Water + rosuvastatin-glucuronide => 2 D-glucuronate + 2 proton + rosuvastatin  (cytosol)
   Genes: 1116059.3.1928_56.peg

146. R-6-Hydroxywarfarin Glucuronate beta-glucuronidase
   R-6-Hydroxywarfarin Glucuronate + Water => R-6-Hydroxywarfarin + D-glucuronate + 2 proton  (cytosol)
   Genes: 1116059.3.1928_56.peg

147. R-7-Hydroxy Warfarin Glucuronate beta-glucuronidase
   R-7-Hydroxy Warfarin Glucuronate + Water => R-7-Hydroxywarfarin + D-glucuronate + 2 proton  (cytosol)
   Genes: 1116059.3.1928_56.peg

148. R-8-Hydroxywarfarin Glucuronate beta-glucuronidase
   R-8-Hydroxywarfarin Glucuronate + Water => R-8-Hydroxywarfarin + D-glucuronate + 2 proton  (cytosol)
   Genes: 1116059.3.1928_56.peg

149. SCH 488128 beta-glucuronidase
   Water + SCH 488128 => Ezetimibe + D-glucuronate  (cytosol)
   Genes: 1116059.3.1928_56.peg

150. SCH 57871 Glucuronide beta-glucuronidase
   Water + SCH 57871 Glucuronide => D-glucuronate + SCH 57871  (cytosol)
   Genes: 1116059.3.1928_56.peg

151. Selenate reductase (2-demethylmenaquinone), periplasmatic
   2-Demethylmenaquinol 8 [cytosol] + selenate [periplasm] => 2-Demethylmenaquinone 8 [cytosol] + Water [periplasm] + selenite [periplasm]

152. Selenate reductase (Menaquinol), periplasmatic
   Menaquinol 8 [cytosol] + selenate [periplasm] => Water [periplasm] + Menaquinone 8 [cytosol] + selenite [periplasm]

153. Nw 1689 Acyl Glucuronide beta-glucuronidase
   Water + Nw 1689 Acyl Glucuronide => D-glucuronate + proton + Nw 1689 (N-Dealkylated Safinamide)  (cytosol)
   Genes: 1116059.3.1928_56.peg

154. Sulfathiazole Glucuronide beta-glucuronidase
   Water + Sulfathiazole Glucuronide => D-glucuronate + Sulfathiazole  (cytosol)
   Genes: 1116059.3.1928_56.peg

155. simvastatin-acyl-glucuronide beta-glucuronidase
   Water + simvastatin-acyl-glucuronide => D-glucuronate + proton + simvastatin dihydroxy acid form  (cytosol)
   Genes: 1116059.3.1928_56.peg

156. 2-Sulfamoylacetylphenol Glucuronide beta-glucuronidase
   Water + 2-Sulfamoylacetylphenol Glucuronide => D-glucuronate + proton + 2-Sulfamoylacetylphenol  (cytosol)
   Genes: 1116059.3.1928_56.peg

157. SN38 glucuronide beta-glucuronidase
   Water + SN38 glucuronide => D-glucuronate + proton + SN-38  (cytosol)
   Genes: 1116059.3.1928_56.peg

158. Sulfinpyrazone Glucuronide beta-glucuronidase
   Water + Sulfinpyrazone Glucuronide => D-glucuronate + Sulfinpyrazone  (cytosol)
   Genes: 1116059.3.1928_56.peg

159. Sulfinpyrazone Sulfone Glucuronide beta-glucuronidase
   Water + Sulfinpyrazone Sulfone Glucuronide => D-glucuronate + Sulfinpyrazone Sulfone  (cytosol)
   Genes: 1116059.3.1928_56.peg

160. Sitagliptin M3 (Ether Glucuronide Conjugate Of A Hydroxylated Derivative) beta-glucuronidase
   Water + Sitagliptin M3 (Ether Glucuronide Conjugate Of A Hydroxylated Derivative) => D-glucuronate + Sitagliptin  (cytosol)
   Genes: 1116059.3.1928_56.peg

161. Sitagliptin M4 (N-Carbomyl Glucuronide Conjugate) beta-glucuronidase
   Water + proton + Sitagliptin M4 (N-Carbomyl Glucuronide Conjugate) => Carbon dioxide + D-glucuronate + Sitagliptin  (cytosol)
   Genes: 1116059.3.1928_56.peg

162. S-4-Hydroxywarfarin Glucuronate beta-glucuronidase
   S-4-Hydroxywarfarin Glucuronate + Water => S-4-Hydroxywarfarin + D-glucuronate + 2 proton  (cytosol)
   Genes: 1116059.3.1928_56.peg

163. S-6-Hydroxywarfarin Glucuronate beta-glucuronidase
   S-6-Hydroxywarfarin Glucuronate + Water => S-6-Hydroxywarfarin + D-glucuronate + 2 proton  (cytosol)
   Genes: 1116059.3.1928_56.peg

164. N-(2-Methyl-3-Chlorophenyl)-Anthranilic Acid beta-glucuronidase
   Water + N-(2-Methyl-3-Chlorophenyl)-Anthranilic Acid => D-glucuronate + proton + Tolfenamic Acid  (cytosol)
   Genes: 1116059.3.1928_56.peg

165. Troglitazone Glucuronide beta-glucuronidase
   Water + Troglitazone Glucuronide => D-glucuronate + Troglitazone  (cytosol)
   Genes: 1116059.3.1928_56.peg

166. NAD(P) transhydrogenase, periplasmatic, EC 1.6.1.1
   2 proton [periplasm] + Nicotinamide adenine dinucleotide - reduced [cytosol] + Nicotinamide adenine dinucleotide phosphate [cytosol] => 2 proton [cytosol] + Nicotinamide adenine dinucleotide [cytosol] + Nicotinamide adenine dinucleotide phosphate - reduced [cytosol]

167. N-(2-Hydroxymethyl-3-Chlorophenyl)-Anthranilic Acid beta-glucuronidase
   Water + N-(2-Hydroxymethyl-3-Chlorophenyl)-Anthranilic Acid => D-glucuronate + proton + Tolfenamic Acid 2  (cytosol)
   Genes: 1116059.3.1928_56.peg

168. N-(2-Hydroxymethyl-3-Chloro-4-Hydroxyphenyl)-Anthranilic Acid beta-glucuronidase
   Water + N-(2-Hydroxymethyl-3-Chloro-4-Hydroxyphenyl)-Anthranilic Acid => D-glucuronate + proton + Tolfenamic Acid 2A  (cytosol)
   Genes: 1116059.3.1928_56.peg

169. N-(2-Formyl-3-Chlorophenyl) Anthranilic Acid beta-glucuronidase
   Water + N-(2-Formyl-3-Chlorophenyl) Anthranilic Acid => D-glucuronate + proton + Tolfenamic Acid 3  (cytosol)
   Genes: 1116059.3.1928_56.peg

170. Tolfenamic Acid M4A beta-glucuronidase
   Water + Tolfenamic Acid M4A => D-glucuronate + proton + Tolfenamic Acid 1A  (cytosol)
   Genes: 1116059.3.1928_56.peg

171. N-(2-Methyl-3- Chloro-4-Hydroxyphenyl)-Anthranilic Acid beta-glucuronidase
   Water + N-(2-Methyl-3- Chloro-4-Hydroxyphenyl)-Anthranilic Acid => D-glucuronate + proton + Tolfenamic Acid 1A  (cytosol)
   Genes: 1116059.3.1928_56.peg

172. Tolfenamic Acid M5A beta-glucuronidase
   Water + Tolfenamic Acid M5A => D-glucuronate + Tolfenamic Acid 1B  (cytosol)
   Genes: 1116059.3.1928_56.peg

173. Tolfenamic Acid M5B beta-glucuronidase
   Water + Tolfenamic Acid M5B => D-glucuronate + N-(2-Methyl-3-Chloro-5-Hydroxyphenyl)-Anthranilic Acid  (cytosol)
   Genes: 1116059.3.1928_56.peg

174. N-(2-Methyl-3-Chloro-5-Hydroxyphenyl)-Anthranilic Acid beta-glucuronidase
   Water + N-(2-Methyl-3-Chloro-5-Hydroxyphenyl)-Anthranilic Acid => D-glucuronate + proton + Tolfenamic Acid 1B  (cytosol)
   Genes: 1116059.3.1928_56.peg

175. N-(2-Carboxy-3-Chlorophenyl)-Anthranilic Acid beta-glucuronidase
   Water + N-(2-Carboxy-3-Chlorophenyl)-Anthranilic Acid => D-glucuronate + proton + Tolfenamic Acid 4  (cytosol)
   Genes: 1116059.3.1928_56.peg

176. N-(2-Methyl-3-Chloro-4-Metoxyphenyl)-Anthranilic Acid beta-glucuronidase
   Water + N-(2-Methyl-3-Chloro-4-Metoxyphenyl)-Anthranilic Acid => D-glucuronate + proton + Tolfenamic Acid 1X  (cytosol)
   Genes: 1116059.3.1928_56.peg

177. Telmisartan Glucuronide beta-glucuronidase
   Water + Telmisartan Glucuronide => D-glucuronate + proton + Telmisartan  (cytosol)
   Genes: 1116059.3.1928_56.peg

178. Tolcapone N-Acetyl Amino Glucuronide beta-glucuronidase
   Water + Tolcapone N-Acetyl Amino Glucuronide => D-glucuronate + Tolcapone N-Acetyl Amino Metabolite  (cytosol)
   Genes: 1116059.3.1928_56.peg

179. Tolcapone Amine Glucuronide beta-glucuronidase
   Water + Tolcapone Amine Glucuronide => D-glucuronate + Tolcapone Amine Derivative  (cytosol)
   Genes: 1116059.3.1928_56.peg

180. Tolcapone 3-Beta-D-Glucuronide beta-glucuronidase
   Water + Tolcapone 3-Beta-D-Glucuronide => D-glucuronate + Tolcapone  (cytosol)
   Genes: 1116059.3.1928_56.peg

181. Tempol 1-O-Glucuronide And 4-O-Glucoside beta-glucuronidase
   Water + Tempol 1-O-Glucuronide And 4-O-Glucoside => D-glucuronate + proton + Tempol 4-O-Glucoside  (cytosol)
   Genes: 1116059.3.1928_56.peg

182. Tempol 4-O-Glucuronide beta-glucuronidase
   Water + Tempol 4-O-Glucuronide => D-glucuronate + proton + Tempol Hydroxylamine  (cytosol)
   Genes: 1116059.3.1928_56.peg

183. thiomethyl-sulphoxide-acetaminophen-glucuronide beta-glucuronidase
   Water + thiomethyl-sulphoxide-acetaminophen-glucuronide => D-glucuronate + thiomethyl-sulphoxide-conjugate-acetaminophen  (cytosol)
   Genes: 1116059.3.1928_56.peg

184. Eltrombopag M3 (Glucuronide Conjugate) beta-glucuronidase
   2 S-Adenosyl-L-homocysteine + Eltrombopag M3 (Glucuronide Conjugate) + 4 proton + 2 Nicotinamide adenine dinucleotide - reduced => 2 S-Adenosyl-L-methionine + D-glucuronate + 2 Nicotinamide adenine dinucleotide + Sb-611855 (Intermediate Of M3)  (cytosol)
   Genes: 1116059.3.1928_56.peg

185. glucuronide-conjugate of 3-methoxy-acetaminophen beta-glucuronidase
   S-Adenosyl-L-methionine + glucuronide-conjugate of 3-methoxy-acetaminophen + Water => 3-methoxy-acetaminophen + S-Adenosyl-L-homocysteine + D-glucuronate + proton  (cytosol)
   Genes: 1116059.3.1928_56.peg

Subsystem: Drug metabolism